Pathway: Metabolic pathways - Cutibacterium acnes 6609 (part 4 of 6)
KEGG pathway pcn01100
Organism: Cutibacterium acnes 6609 (Prokaryotes > Bacteria > Actinomycetota > Cutibacterium)
Genes are placed on KEGG's reference pathway by orthology. The organism may not use every step.

## Further reactions
* Hydroxypyruvate <=> D-Glycerate. D-Glycerate + NAD+ <=> Hydroxypyruvate + NADH + H+ (R01388, EC 1.1.1.26). Catalysed by glyoxylate reductase: TIB1ST10_11475.
* D-Glycerate <=> 2-Phospho-D-glycerate. D-Glycerate + ATP <=> 2-Phospho-D-glycerate + ADP (R08572, EC 2.7.1.165). Catalysed by glycerate 2-kinase: TIB1ST10_11710.
* Glyoxylate + L-Glutamate <=> 2-Oxoglutarate + Glycine. Glycine + 2-Oxoglutarate <=> Glyoxylate + L-Glutamate (R00372, EC 2.6.1.-). Catalysed by 2-aminoadipate transaminase: TIB1ST10_11895.
* Glyoxylate <=> Glycine. L-Alanine + Glyoxylate <=> Pyruvate + Glycine (R00369, EC 2.6.1.-). Catalysed by 2-aminoadipate transaminase: TIB1ST10_11895.
* Malonyl-[acp] methyl ester <=> 3-Ketoglutaryl-[acp] methyl ester. Malonyl-[acp] methyl ester + Malonyl-[acyl-carrier protein] <=> 3-Ketoglutaryl-[acp] methyl ester + CO2 + Acyl-carrier protein (R10115, EC 2.3.1.179). Catalysed by 3-oxoacyl-[acyl-carrier-protein] synthase II: TIB1ST10_05045.
* 3-Ketoglutaryl-[acp] methyl ester <=> 3-Hydroxyglutaryl-[acp] methyl ester. 3-Ketoglutaryl-[acp] methyl ester + NADPH + H+ <=> 3-Hydroxyglutaryl-[acp] methyl ester + NADP+ (R10116, EC 1.1.1.100). Catalysed by 3-oxoacyl-[acyl-carrier protein] reductase: TIB1ST10_09305.
* Glutaryl-[acp] methyl ester <=> 3-Ketopimeloyl-[acp] methyl ester. Glutaryl-[acp] methyl ester + Malonyl-[acyl-carrier protein] <=> 3-Ketopimeloyl-[acp] methyl ester + CO2 + Acyl-carrier protein (R10119, EC 2.3.1.179). Catalysed by 3-oxoacyl-[acyl-carrier-protein] synthase II: TIB1ST10_05045.
* 3-Ketopimeloyl-[acp] methyl ester <=> 3-Hydroxypimeloyl-[acp] methyl ester. 3-Ketopimeloyl-[acp] methyl ester + NADPH + H+ <=> 3-Hydroxypimeloyl-[acp] methyl ester + NADP+ (R10120, EC 1.1.1.100). Catalysed by 3-oxoacyl-[acyl-carrier protein] reductase: TIB1ST10_09305.
* 2-Methoxy-6-all-trans-polyprenyl-1,4-benzoquinol <=> 5-Methoxy-2-methyl-3-(all-trans-polyprenyl)benzene-1,4-diol. S-Adenosyl-L-methionine + 2-Methoxy-6-all-trans-polyprenyl-1,4-benzoquinol <=> S-Adenosyl-L-homocysteine + 5-Methoxy-2-methyl-3-(all-trans-polyprenyl)benzene-1,4-diol (R09737, EC 2.1.1.201). Catalysed by demethylmenaquinone methyltransferase / 2-methoxy-6-polyprenyl-1,4-benzoquinol methylase: ubiE.
* UDP-glucose <=> UDP-glucuronate. UDP-glucose + H2O + 2 NAD+ <=> UDP-glucuronate + 2 NADH + 2 H+ (R00286, EC 1.1.1.22). Catalysed by UDPglucose 6-dehydrogenase: TIB1ST10_03060.
* beta-D-Glucuronoside <=> D-Glucuronate. H2O + beta-D-Glucuronoside <=> D-Glucuronate + Alcohol (R01478, EC 3.2.1.31). Catalysed by beta-glucuronidase: TIB1ST10_11880.
* Xylitol <=> D-Xylulose. Xylitol + NAD+ <=> D-Xylulose + NADH + H+ (R01896, EC 1.1.1.14). Catalysed by L-iditol 2-dehydrogenase: TIB1ST10_03215, TIB1ST10_04735.
* trans-Cinnamate <=> cis-3-(3-Carboxyethenyl)-3,5-cyclohexadiene-1,2-diol. trans-Cinnamate + Oxygen + NADH + H+ <=> cis-3-(3-Carboxyethenyl)-3,5-cyclohexadiene-1,2-diol + NAD+ (R06783, EC 1.14.12.19). Catalysed by 3-phenylpropionate/trans-cinnamate dioxygenase ferredoxin component: TIB1ST10_07950.
* (GlcA)2 (GlcNAc)1 (S)1 <=> (GlcA)1 (GlcNAc)1 (S)1. G13040 + H2O <=> G09660 + D-Glucuronate (R07818, EC 3.2.1.31). Catalysed by beta-glucuronidase: TIB1ST10_11880.
* Nicotinate D-ribonucleotide <=> Deamino-NAD+. ATP + Nicotinate D-ribonucleotide <=> Diphosphate + Deamino-NAD+ (R03005, EC 2.7.7.18). Catalysed by nicotinate-nucleotide adenylyltransferase: TIB1ST10_04315.
* Deamino-NAD+ <=> NAD+. ATP + Deamino-NAD+ + L-Glutamine + H2O <=> AMP + Diphosphate + NAD+ + L-Glutamate (R00257, EC 6.3.5.1). Catalysed by NAD+ synthase (glutamine-hydrolysing): nadE (TIB1ST10_11540).
* (Z)-But-2-ene-1,2,3-tricarboxylate <=> (2S,3R)-3-Hydroxybutane-1,2,3-tricarboxylate. (2S,3R)-3-Hydroxybutane-1,2,3-tricarboxylate <=> (Z)-But-2-ene-1,2,3-tricarboxylate + H2O (R04425, EC 4.2.1.99). Catalysed by aconitate hydratase A / 2-methylisocitrate dehydratase: TIB1ST10_05445.
* L-Leucine <=> 4-Methyl-2-oxopentanoate. L-Leucine + 2-Oxoglutarate <=> 4-Methyl-2-oxopentanoate + L-Glutamate (R01090, EC 2.6.1.42). Catalysed by branched-chain amino acid aminotransferase: TIB1ST10_07045.
* 4-Methyl-2-oxopentanoate + Thiamin diphosphate <=> 3-Methyl-1-hydroxybutyl-ThPP + CO2 (R07601, EC 1.2.4.4). Catalysed by 2-oxoisovalerate dehydrogenase E1 component subunit alpha: TIB1ST10_10625; 2-oxoisovalerate dehydrogenase E1 component subunit beta: TIB1ST10_10620.
* 3-Methyl-1-hydroxybutyl-ThPP + Enzyme N6-(lipoyl)lysine <=> [Dihydrolipoyllysine-residue (2-methylpropanoyl)transferase] S-(3-methylbutanoyl)dihydrolipoyllysine + Thiamin diphosphate (R07602, EC 1.2.4.4). Catalysed by 2-oxoisovalerate dehydrogenase E1 component subunit alpha: TIB1ST10_10625; 2-oxoisovalerate dehydrogenase E1 component subunit beta: TIB1ST10_10620.
* [Dihydrolipoyllysine-residue (2-methylpropanoyl)transferase] S-(3-methylbutanoyl)dihydrolipoyllysine <=> 3-Methylbutanoyl-CoA + Enzyme N6-(dihydrolipoyl)lysine. 3-Methylbutanoyl-CoA + Enzyme N6-(dihydrolipoyl)lysine <=> CoA + [Dihydrolipoyllysine-residue (2-methylpropanoyl)transferase] S-(3-methylbutanoyl)dihydrolipoyllysine (R04097, EC 2.3.1.168). Catalysed by 2-oxoisovalerate dehydrogenase E2 component (dihydrolipoyl transacylase): TIB1ST10_10615.
* Anthraniloyl-CoA <=> 2-Methylquinolin-4-ol. Anthraniloyl-CoA + 2 Malonyl-CoA <=> 2-Methylquinolin-4-ol + 3 CO2 + 3 CoA (R12049, EC 2.3.1.-). Catalysed by acyl carrier protein: TIB1ST10_05050.
* Indoleglycerol phosphate <=> Indole. Indoleglycerol phosphate <=> Indole + D-Glyceraldehyde 3-phosphate (R02340, EC 4.2.1.20). Catalysed by tryptophan synthase alpha chain: TIB1ST10_05810; tryptophan synthase beta chain: TIB1ST10_05805.
* 2-Dehydropantoate <=> (R)-Pantoate. (R)-Pantoate + NADP+ <=> 2-Dehydropantoate + NADPH + H+ (R02472, EC 1.1.1.169). Catalysed by 2-dehydropantoate 2-reductase: TIB1ST10_05065.
* 2-Oxo-3-hydroxy-4-phosphobutanoate <=> O-Phospho-4-hydroxy-L-threonine. O-Phospho-4-hydroxy-L-threonine + 2-Oxoglutarate <=> 2-Oxo-3-hydroxy-4-phosphobutanoate + L-Glutamate (R05085, EC 2.6.1.52). Catalysed by phosphoserine aminotransferase: TIB1ST10_02475.
* L-Serine <=> O-Phospho-L-serine. ATP + L-Serine <=> ADP + O-Phospho-L-serine (R12344, EC 2.7.1.225). Catalysed by L-serine kinase (ATP) / ParB family transcriptional regulator, heme-responsive regulator: TIB1ST10_06650.
* O-Phospho-L-serine <=> N-[(2S)-2-Amino-2-carboxyethyl]-L-glutamate. O-Phospho-L-serine + L-Glutamate <=> N-[(2S)-2-Amino-2-carboxyethyl]-L-glutamate + Orthophosphate (R11705, EC 2.5.1.140). Catalysed by N-(2-amino-2-carboxyethyl)-L-glutamate synthase: TIB1ST10_06640.
* Thiamin monophosphate <=> Thiamine. Thiamin monophosphate + H2O <=> Thiamine + Orthophosphate (R02135, EC 3.1.3.100). Catalysed by ribosome biogenesis GTPase / thiamine phosphate phosphatase: TIB1ST10_06505.
* 3-Ureidopropionate <=> beta-Alanine. 3-Ureidopropionate + H2O <=> beta-Alanine + CO2 + Ammonia (R00905, EC 3.5.1.6). Catalysed by beta-ureidopropionase / N-carbamoyl-L-amino-acid hydrolase: TIB1ST10_11015.
* (R)-3-Ureidoisobutyrate <=> (R)-3-Amino-2-methylpropanoate. (R)-3-Ureidoisobutyrate + H2O <=> (R)-3-Amino-2-methylpropanoate + CO2 + Ammonia (R04666, EC 3.5.1.6). Catalysed by beta-ureidopropionase / N-carbamoyl-L-amino-acid hydrolase: TIB1ST10_11015.
* (Gal)1 (GlcNAc)2 (S)1 <=> (Gal)1 (GlcNAc)1 (S)1. G13074 + H2O <=> G01391 + N-Acetyl-D-glucosamine (R07809, EC 3.2.1.52). Catalysed by hexosaminidase: TIB1ST10_00320.
* (Gal)1 (GlcNAc)2 (S)2 <=> (Gal)1 (GlcNAc)1 (S)1. G13073 + H2O <=> G01391 + N-Acetyl-D-glucosamine 6-sulfate (R07810, EC 3.2.1.52). Catalysed by hexosaminidase: TIB1ST10_00320.
* L-Serine <=> O-Acetyl-L-serine. L-Serine + Acetyl-CoA <=> O-Acetyl-L-serine + CoA (R00586, EC 2.3.1.30). Catalysed by serine O-acetyltransferase: TIB1ST10_09070.
* Ammonia <=> L-Glutamine. ATP + L-Glutamate + Ammonia <=> ADP + Orthophosphate + L-Glutamine (R00253, EC 6.3.1.2). Catalysed by glutamine synthetase: TIB1ST10_03420, TIB1ST10_03455.
* Very-long-chain acyl-CoA <=> Very-long-chain alpha-carboxyacyl-CoA. ATP + Very-long-chain acyl-CoA + HCO3- <=> ADP + Orthophosphate + Very-long-chain alpha-carboxyacyl-CoA (R13256, EC 6.4.1.-). Catalysed by acetyl-CoA/propionyl-CoA/long-chain acyl-CoA carboxylase, biotin carboxylase, biotin carboxyl carrier protein: TIB1ST10_08840; propionyl-CoA/long-chain acyl-CoA carboxylase carboxyl transferase subunit: TIB1ST10_08770.
* (2R)-3-Sulfolactate <=> 3-Sulfopyruvate. (2R)-3-Sulfolactate + NAD+ <=> 3-Sulfopyruvate + NADH + H+ (R07136, EC 1.1.1.37). Catalysed by malate dehydrogenase: TIB1ST10_08945.
* 3-Oxopropanoate <=> Acetyl-CoA. 3-Oxopropanoate + CoA + NAD+ <=> Acetyl-CoA + CO2 + NADH + H+ (R00705, EC 1.2.1.18, 1.2.1.27). Catalysed by malonate-semialdehyde dehydrogenase (acetylating) / methylmalonate-semialdehyde dehydrogenase: TIB1ST10_02355.
* 3-Oxopropanoate <=> Acetyl-CoA. 3-Oxopropanoate + CoA + NADP+ <=> Acetyl-CoA + CO2 + NADPH + H+ (R00706, EC 1.2.1.18). Catalysed by malonate-semialdehyde dehydrogenase (acetylating) / methylmalonate-semialdehyde dehydrogenase: TIB1ST10_02355.
* D-Galacturonate <=> D-Tagaturonate (R01983, EC 5.3.1.12). Catalysed by glucuronate isomerase: TIB1ST10_11860.
* GTP <=> (8S)-3',8-Cyclo-7,8-dihydroguanosine 5'-triphosphate. GTP + S-Adenosyl-L-methionine + Reduced acceptor <=> (8S)-3',8-Cyclo-7,8-dihydroguanosine 5'-triphosphate + 5'-Deoxyadenosine + L-Methionine + Acceptor (R09394, EC 4.1.99.22). Catalysed by GTP 3',8-cyclase: moaA (TIB1ST10_02580).
* Precursor Z <=> Molybdopterin. Precursor Z + 2 Thiocarboxy-[sulfur-carrier protein] <=> Molybdopterin + 2 Sulfur-carrier protein (R09395, EC 2.8.1.12). Catalysed by molybdopterin synthase catalytic subunit: TIB1ST10_02570.
* Adenylated molybdopterin <=> Molybdoenzyme molybdenum cofactor. Adenylated molybdopterin + Molybdate <=> Molybdoenzyme molybdenum cofactor + AMP + H2O (R09735, EC 2.10.1.1). Catalysed by molybdopterin molybdotransferase: TIB1ST10_02540, TIB1ST10_02565.
* L-Serine <=> Pyruvate. L-Serine <=> Pyruvate + Ammonia (R00220, EC 4.3.1.17). Catalysed by L-serine dehydratase: TIB1ST10_02030.
* 8-Amino-7-(carboxyamino)nonanoate <=> Dethiobiotin. 8-Amino-7-(carboxyamino)nonanoate + ATP <=> Dethiobiotin + ADP + Orthophosphate (R12934, EC 6.3.3.3). Catalysed by dethiobiotin synthetase: TIB1ST10_04985.
* D-Glucose 1-phosphate <=> dTDP-glucose. dTTP + D-Glucose 1-phosphate <=> Diphosphate + dTDP-glucose (R02328, EC 2.7.7.24). Catalysed by glucose-1-phosphate thymidylyltransferase: TIB1ST10_11660.
* UDP-2-acetamido-3-amino-2,3-dideoxy-alpha-D-glucuronate <=> UDP-2,3-diacetamido-2,3-dideoxy-alpha-D-glucuronate. Acetyl-CoA + UDP-2-acetamido-3-amino-2,3-dideoxy-alpha-D-glucuronate <=> CoA + UDP-2,3-diacetamido-2,3-dideoxy-alpha-D-glucuronate (R10100, EC 2.3.1.201). Catalysed by UDP-2-acetamido-3-amino-2,3-dideoxy-glucuronate N-acetyltransferase: TIB1ST10_00680.
* Decaprenol phosphate + UDP-N-acetyl-D-glucosamine <=> GlcNAc-pyrophosphoryldecaprenol. UDP-N-acetyl-D-glucosamine + Decaprenol phosphate <=> UMP + GlcNAc-pyrophosphoryldecaprenol (R12075, EC 2.7.8.35). Catalysed by UDP-GlcNAc:undecaprenyl-phosphate/decaprenyl-phosphate GlcNAc-1-phosphate transferase: TIB1ST10_06405.
* N-Acetyl-alpha-D-galactosamine 1-phosphate <=> UDP-N-acetyl-D-galactosamine. UTP + N-Acetyl-alpha-D-galactosamine 1-phosphate <=> Diphosphate + UDP-N-acetyl-D-galactosamine (R10183, EC 2.7.7.83). Catalysed by UDP-N-acetylglucosamine/UDP-N-acetylgalactosamine diphosphorylase: TIB1ST10_04755.
* N-Acetylputrescine <=> N4-Acetylaminobutanal. N-Acetylputrescine + H2O + Oxygen <=> N4-Acetylaminobutanal + Ammonia + Hydrogen peroxide (R04025, EC 1.4.3.4). Catalysed by monoamine oxidase: TIB1ST10_01305.
* L-Arginine <=> Guanidinoacetate. L-Arginine + Glycine <=> L-Ornithine + Guanidinoacetate (R00565, EC 2.1.4.1). Catalysed by glycine amidinotransferase: TIB1ST10_03265.
* 1-Acyl-sn-glycerol 3-phosphate <=> Phosphatidate. Phosphatidate + CoA <=> 1-Acyl-sn-glycerol 3-phosphate + Acyl-CoA (R02241, EC 2.3.1.51). Catalysed by 1-acyl-sn-glycerol-3-phosphate acyltransferase: TIB1ST10_03740, TIB1ST10_07005, TIB1ST10_11410.
* (S)-1-Pyrroline-5-carboxylate <=> L-Proline. L-Proline + NAD+ <=> (S)-1-Pyrroline-5-carboxylate + NADH + H+ (R01248, EC 1.5.1.2). Catalysed by pyrroline-5-carboxylate reductase: TIB1ST10_01640.
* Phenylpyruvate <=> L-Phenylalanine. L-Phenylalanine + 2-Oxoglutarate <=> Phenylpyruvate + L-Glutamate (R00694, EC 2.6.1.9). Catalysed by histidinol-phosphate aminotransferase: TIB1ST10_00165, TIB1ST10_05920.
* Succinate semialdehyde <=> Succinate. Succinate semialdehyde + NAD+ + H2O <=> Succinate + NADH + H+ (R00713, EC 1.2.1.16). Catalysed by succinate-semialdehyde dehydrogenase / glutarate-semialdehyde dehydrogenase: TIB1ST10_00390.
* Succinate semialdehyde <=> Succinate. Succinate semialdehyde + NADP+ + H2O <=> Succinate + NADPH + H+ (R00714, EC 1.2.1.16, 1.2.1.79). Catalysed by succinate-semialdehyde dehydrogenase / glutarate-semialdehyde dehydrogenase: TIB1ST10_00390.
* 3-Methyl-2-oxobutanoic acid + Acetyl-CoA <=> alpha-Isopropylmalate. alpha-Isopropylmalate + CoA <=> Acetyl-CoA + 3-Methyl-2-oxobutanoic acid + H2O (R01213, EC 2.3.3.13). Catalysed by 2-isopropylmalate synthase: TIB1ST10_04845.
* Phosphatidate <=> CDP-diacylglycerol. CTP + Phosphatidate <=> Diphosphate + CDP-diacylglycerol (R01799, EC 2.7.7.41). Catalysed by phosphatidate cytidylyltransferase: TIB1ST10_07800.
* Fe-coproporphyrin III <=> Heme. Fe-coproporphyrin III + 2 S-Adenosyl-L-methionine <=> Heme + 2 CO2 + 2 5'-Deoxyadenosine + 2 L-Methionine (R12002, EC 1.3.98.6). Catalysed by AdoMet-dependent heme synthase: TIB1ST10_10635.
* L-Ornithine <=> D-Ornithine (R00672, EC 5.1.1.12). Catalysed by ornithine racemase: TIB1ST10_11630.
* Nitrate <=> Nitrite. Nitrate + Hydroquinone <=> Nitrite + Quinone + H2O (R09497, EC 1.7.5.1). Catalysed by nitrate reductase / nitrite oxidoreductase, alpha subunit: TIB1ST10_02625; nitrate reductase / nitrite oxidoreductase, beta subunit: TIB1ST10_02620; nitrate reductase gamma subunit: TIB1ST10_02610.
* UDP-N-acetyl-alpha-D-glucosamine <=> UDP-N-acetyl-D-mannosamine (R00420, EC 5.1.3.14). Catalysed by UDP-N-acetylglucosamine 2-epimerase (non-hydrolysing): TIB1ST10_00750.
* Hexadecanoic acid <=> Palmitoyl-CoA. ATP + Hexadecanoic acid + CoA <=> AMP + Palmitoyl-CoA + Diphosphate (R01280, EC 6.2.1.3). Catalysed by long-chain-fatty-acid---CoA ligase: TIB1ST10_08390, TIB1ST10_11395.
* Ubiquinone + NADH + H+ => Ubiquinol + NAD+. Ubiquinone + NADH + H+ + 4 H+ <=> Ubiquinol + NAD+ + 4 H+ (R11945, EC 7.1.1.2). Catalysed by NADH-quinone oxidoreductase subunit A: TIB1ST10_09870; NADH-quinone oxidoreductase subunit B: TIB1ST10_09710, TIB1ST10_09865; NADH-quinone oxidoreductase subunit C: TIB1ST10_09705, TIB1ST10_09860; NADH-quinone oxidoreductase subunit D: TIB1ST10_01430, TIB1ST10_09855; NADH-quinone oxidoreductase subunit E: TIB1ST10_09850; NADH-quinone oxidoreductase subunit F: TIB1ST10_09845; NADH-quinone oxidoreductase subunit G: TIB1ST10_09840; NADH-quinone oxidoreductase subunit H: TIB1ST10_09835; NADH-quinone oxidoreductase subunit I: TIB1ST10_09700, TIB1ST10_09830; NADH-quinone oxidoreductase subunit J: TIB1ST10_09825; NADH-quinone oxidoreductase subunit K: TIB1ST10_09820; NADH-quinone oxidoreductase subunit L: TIB1ST10_09815; NADH-quinone oxidoreductase subunit M: TIB1ST10_09810; NADH-quinone oxidoreductase subunit N: TIB1ST10_09805.
* D-Ribose 5-phosphate <=> 5-Phospho-alpha-D-ribose 1-diphosphate. ATP + D-Ribose 5-phosphate <=> AMP + 5-Phospho-alpha-D-ribose 1-diphosphate (R01049, EC 2.7.6.1). Catalysed by ribose-phosphate pyrophosphokinase: TIB1ST10_02735.
* D-Ribose 5-phosphate + D-Glyceraldehyde 3-phosphate + L-Glutamine <=> Pyridoxal phosphate. D-Ribose 5-phosphate + D-Glyceraldehyde 3-phosphate + L-Glutamine <=> Pyridoxal phosphate + L-Glutamate + 3 H2O + Orthophosphate (R10089, EC 4.3.3.6). Catalysed by pyridoxal 5'-phosphate synthase pdxS subunit: TIB1ST10_04970; pyridoxal 5'-phosphate synthase pdxT subunit: TIB1ST10_04975.
* 2-Oxoadipate <=> Glutaryl-CoA. 2-Oxoadipate + CoA + NAD+ <=> Glutaryl-CoA + CO2 + NADH + H+ (R01933, EC 1.2.1.-). Catalysed by dihydrolipoyl dehydrogenase: TIB1ST10_06295.
* Malonyl-[acyl-carrier protein] + Hexadecanoyl-[acp] <=> 3-Oxostearoyl-[acp]. Hexadecanoyl-[acp] + Malonyl-[acyl-carrier protein] <=> 3-Oxostearoyl-[acp] + Acyl-carrier protein + CO2 (R07762, EC 2.3.1.179). Catalysed by 3-oxoacyl-[acyl-carrier-protein] synthase II: TIB1ST10_05045.
* 3-Oxostearoyl-[acp] <=> (3R)-3-Hydroxyoctadecanoyl-[acyl-carrier protein]. 3-Oxostearoyl-[acp] + NADPH + H+ <=> (3R)-3-Hydroxyoctadecanoyl-[acyl-carrier protein] + NADP+ (R07763, EC 1.1.1.100). Catalysed by 3-oxoacyl-[acyl-carrier protein] reductase: TIB1ST10_09305.
* Retinol <=> Retinal. Retinol + NAD+ <=> Retinal + NADH + H+ (R02124, EC 1.1.1.1). Catalysed by alcohol dehydrogenase, propanol-preferring: TIB1ST10_02780.
* CoA <=> Acyl-carrier protein. CoA + Apo-[acyl-carrier protein] <=> Adenosine 3',5'-bisphosphate + Acyl-carrier protein (R01625, EC 2.7.8.7, 2.7.8.-). Catalysed by holo-[acyl-carrier protein] synthase: acpS (TIB1ST10_09205); 4'-phosphopantetheinyl transferase: TIB1ST10_06645.
* Acetyl-CoA <=> Malonyl-CoA. Malonyl-CoA + Pyruvate <=> Acetyl-CoA + Oxaloacetate (R00353, EC 2.1.3.1). Catalysed by methylmalonyl-CoA carboxyltransferase 5S subunit: TIB1ST10_10220; methylmalonyl-CoA carboxyltransferase 12S subunit: TIB1ST10_10210, TIB1ST10_10215; methylmalonyl-CoA carboxyltransferase 1.3S subunit: TIB1ST10_10205.
* Propanoyl-CoA <=> (S)-Methylmalonyl-CoA. (S)-Methylmalonyl-CoA + Pyruvate <=> Propanoyl-CoA + Oxaloacetate (R00930, EC 2.1.3.1). Catalysed by methylmalonyl-CoA carboxyltransferase 5S subunit: TIB1ST10_10220.
* Propanoyl-CoA <=> Enzyme N6-(S-propyldihydrolipoyl)lysine. Propanoyl-CoA + Enzyme N6-(dihydrolipoyl)lysine <=> CoA + Enzyme N6-(S-propyldihydrolipoyl)lysine (R10998, EC 2.3.1.168). Catalysed by 2-oxoisovalerate dehydrogenase E2 component (dihydrolipoyl transacylase): TIB1ST10_10615.
* Fumarate <=> L-Aspartate. L-Aspartate <=> Fumarate + Ammonia (R00490, EC 4.3.1.1). Catalysed by aspartate ammonia-lyase: aspA (TIB1ST10_00485).
* L-Glutamate <=> L-Glutamine. L-Glutamine + H2O <=> L-Glutamate + Ammonia (R00256, EC 3.5.1.2, 6.3.5.5). Catalysed by carbamoyl-phosphate synthase large subunit: carB; carbamoyl-phosphate synthase small subunit: TIB1ST10_05130; phosphoribosylformylglycinamidine synthase subunit PurQ / glutaminase: TIB1ST10_10120.
* L-Glutamate <=> D-Glutamate (R00260, EC 5.1.1.3). Catalysed by glutamate racemase: TIB1ST10_08605.
* 2-Oxoglutarate <=> L-Glutamate. 2 L-Glutamate + NADP+ <=> L-Glutamine + 2-Oxoglutarate + NADPH + H+ (R00114, EC 1.4.1.13). Catalysed by glutamate synthase (NADPH) large chain: TIB1ST10_05820; glutamate synthase (NADPH) small chain: TIB1ST10_05825.
* L-Glutamate <=> (S)-1-Pyrroline-5-carboxylate. (S)-1-Pyrroline-5-carboxylate + NAD+ + 2 H2O <=> L-Glutamate + NADH + H+ (R00707, EC 1.2.1.88). Catalysed by RHH-type transcriptional regulator, proline utilization regulon repressor / proline dehydrogenase / delta 1-pyrroline-5-carboxylate dehydrogenase: TIB1ST10_03210.
* 2-Oxoglutarate <=> L-Glutamate. L-Glutamate + NAD+ + H2O <=> 2-Oxoglutarate + Ammonia + NADH + H+ (R00243, EC 1.4.1.2). Catalysed by glutamate dehydrogenase: TIB1ST10_06835.
* L-erythro-4-Hydroxyglutamate <=> L-1-Pyrroline-3-hydroxy-5-carboxylate. L-1-Pyrroline-3-hydroxy-5-carboxylate + NAD+ + 2 H2O <=> L-erythro-4-Hydroxyglutamate + NADH + H+ (R04444, EC 1.2.1.88). Catalysed by RHH-type transcriptional regulator, proline utilization regulon repressor / proline dehydrogenase / delta 1-pyrroline-5-carboxylate dehydrogenase: TIB1ST10_03210.
* L-erythro-4-Hydroxyglutamate <=> L-1-Pyrroline-3-hydroxy-5-carboxylate. L-1-Pyrroline-3-hydroxy-5-carboxylate + NADP+ + 2 H2O <=> L-erythro-4-Hydroxyglutamate + NADPH + H+ (R04445, EC 1.2.1.88). Catalysed by RHH-type transcriptional regulator, proline utilization regulon repressor / proline dehydrogenase / delta 1-pyrroline-5-carboxylate dehydrogenase: TIB1ST10_03210.
* L-erythro-4-Hydroxyglutamate <=> L-4-Hydroxyglutamate semialdehyde. L-erythro-4-Hydroxyglutamate + NADH + H+ <=> L-4-Hydroxyglutamate semialdehyde + NAD+ + H2O (R05051, EC 1.2.1.88). Catalysed by RHH-type transcriptional regulator, proline utilization regulon repressor / proline dehydrogenase / delta 1-pyrroline-5-carboxylate dehydrogenase: TIB1ST10_03210.
* Pyridoxine <=> Pyridoxine phosphate. ATP + Pyridoxine <=> ADP + Pyridoxine phosphate (R01909, EC 2.7.1.35). Catalysed by pyridoxine kinase: TIB1ST10_06285, TIB1ST10_08800.
* L-Threonine <=> L-2-Amino-3-oxobutanoic acid. L-Threonine + NAD+ <=> L-2-Amino-3-oxobutanoic acid + NADH + H+ (R01465, EC 1.1.1.103). Catalysed by threonine 3-dehydrogenase: tdh (TIB1ST10_02055).
* Ammonia <=> Carbamoyl phosphate. ATP + Ammonia + HCO3- <=> ADP + Carbamoyl phosphate + H2O (R00150, EC 2.7.2.2). Catalysed by carbamate kinase: TIB1ST10_03020.
* Pyruvate <=> (R)-Lactate. (R)-Lactate + Acceptor <=> Pyruvate + Reduced acceptor (R00297, EC 1.1.99.6). Catalysed by D-lactate dehydrogenase: TIB1ST10_04005.
* Pyruvate <=> (S)-Lactate. (S)-Lactate + NAD+ <=> Pyruvate + NADH + H+ (R00703, EC 1.1.1.27). Catalysed by L-lactate dehydrogenase: TIB1ST10_00065, TIB1ST10_04585, TIB1ST10_09945.
* D-Alanine <=> D-Alanyl-D-alanine. ATP + 2 D-Alanine <=> ADP + Orthophosphate + D-Alanyl-D-alanine (R01150, EC 6.3.2.4). Catalysed by D-alanine-D-alanine ligase: TIB1ST10_07000, TIB1ST10_11900.
* Pyruvate <=> Acetate. Pyruvate + Ubiquinone + H2O <=> Acetate + Ubiquinol + CO2 (R03145, EC 1.2.5.1). Catalysed by pyruvate dehydrogenase (quinone): TIB1ST10_07560.
* L-Cysteine + [Enzyme]-cysteine <=> [Enzyme]-S-sulfanylcysteine. [Enzyme]-cysteine + L-Cysteine <=> [Enzyme]-S-sulfanylcysteine + L-Alanine (R07460, EC 2.8.1.7). Catalysed by cysteine desulfurase: TIB1ST10_05730.
* Oxaloacetate <=> Phosphoenolpyruvate. Diphosphate + Oxaloacetate <=> Orthophosphate + Phosphoenolpyruvate + CO2 (R00346, EC 4.1.1.38). Catalysed by phosphoenolpyruvate carboxykinase (diphosphate): TIB1ST10_11885.
* Phosphoenolpyruvate <=> Pyruvate. Nucleoside triphosphate + Pyruvate <=> NDP + Phosphoenolpyruvate (R02320, EC 2.7.1.40). Catalysed by pyruvate kinase: TIB1ST10_03970.
* Glyoxylate <=> Glycolate. Glycolate + NAD+ <=> Glyoxylate + NADH + H+ (R00717, EC 1.1.1.26). Catalysed by glyoxylate reductase: TIB1ST10_11475.
* 2-Oxoglutarate <=> Succinyl-CoA. 2-Oxoglutarate + CoA + NAD+ <=> Succinyl-CoA + CO2 + NADH + H+ (R08549, EC 1.2.1.105). Catalysed by dihydrolipoyl dehydrogenase: TIB1ST10_06295; multifunctional 2-oxoglutarate metabolism enzyme: kgd.
* D-Glutamate <=> D-Glutamine. D-Glutamine + H2O <=> D-Glutamate + Ammonia (R01579, EC 3.5.1.2). Catalysed by phosphoribosylformylglycinamidine synthase subunit PurQ / glutaminase: TIB1ST10_10120.
* (S)-Methylmalonate semialdehyde <=> Propanoyl-CoA. (S)-Methylmalonate semialdehyde + CoA + NAD+ <=> Propanoyl-CoA + CO2 + NADH + H+ (R00935, EC 1.2.1.27). Catalysed by malonate-semialdehyde dehydrogenase (acetylating) / methylmalonate-semialdehyde dehydrogenase: TIB1ST10_02355.
* 2-Methylpropanoyl-CoA <=> [Dihydrolipoyllysine-residue (2-methylpropanoyl)transferase] S-(2-methylpropanoyl)dihydrolipoyllysine. 2-Methylpropanoyl-CoA + Enzyme N6-(dihydrolipoyl)lysine <=> CoA + [Dihydrolipoyllysine-residue (2-methylpropanoyl)transferase] S-(2-methylpropanoyl)dihydrolipoyllysine (R02662, EC 2.3.1.168). Catalysed by 2-oxoisovalerate dehydrogenase E2 component (dihydrolipoyl transacylase): TIB1ST10_10615.
* 2-Phenylacetamide <=> Phenylacetic acid. 2-Phenylacetamide + H2O <=> Phenylacetic acid + Ammonia (R02540, EC 3.5.1.4). Catalysed by amidase: TIB1ST10_10440.
* Maleylpyruvate <=> 3-Fumarylpyruvate (R03868, EC 5.2.1.4). Catalysed by maleylpyruvate isomerase: TIB1ST10_04165.
* Itaconate <=> Itaconyl-CoA. ATP + Itaconate + CoA <=> ADP + Orthophosphate + Itaconyl-CoA (R02404, EC 6.2.1.5). Catalysed by succinyl-CoA synthetase alpha subunit: TIB1ST10_09015; succinyl-CoA synthetase beta subunit: sucC.
* 2-Deoxy-5-keto-D-gluconic acid 6-phosphate <=> 2-Deoxy-5-keto-D-gluconic acid. 2-Deoxy-5-keto-D-gluconic acid + ATP <=> 2-Deoxy-5-keto-D-gluconic acid 6-phosphate + ADP (R05661, EC 2.7.1.92). Catalysed by 5-dehydro-2-deoxygluconokinase: TIB1ST10_02330.
* D-Fructose 6-phosphate <=> D-Fructose 1,6-bisphosphate. Diphosphate + D-Fructose 6-phosphate <=> Orthophosphate + D-Fructose 1,6-bisphosphate (R00764, EC 2.7.1.90). Catalysed by diphosphate-dependent phosphofructokinase: TIB1ST10_05595; ATP-dependent phosphofructokinase / diphosphate-dependent phosphofructokinase: TIB1ST10_00465.
* D-Ribulose 5-phosphate <=> D-Ribulose. ATP + D-Ribulose <=> ADP + D-Ribulose 5-phosphate (R01526, EC 2.7.1.16). Catalysed by L-ribulokinase: TIB1ST10_11810.
* GTP <=> Guanosine 3'-diphosphate 5'-triphosphate. ATP + GTP <=> AMP + Guanosine 3'-diphosphate 5'-triphosphate (R00429, EC 2.7.6.5). Catalysed by GTP diphosphokinase / guanosine-3',5'-bis(diphosphate) 3'-diphosphatase: TIB1ST10_05985.
* Guanosine 3'-diphosphate 5'-triphosphate <=> Guanosine 3',5'-bis(diphosphate). Guanosine 3'-diphosphate 5'-triphosphate + H2O <=> Guanosine 3',5'-bis(diphosphate) + Orthophosphate (R03409, EC 3.6.1.11, 3.6.1.40). Catalysed by exopolyphosphatase / guanosine-5'-triphosphate,3'-diphosphate pyrophosphatase: TIB1ST10_02825.
* Guanosine 3',5'-bis(diphosphate) <=> GDP. Guanosine 3',5'-bis(diphosphate) + H2O <=> GDP + Diphosphate (R00336, EC 3.1.7.2). Catalysed by GTP diphosphokinase / guanosine-3',5'-bis(diphosphate) 3'-diphosphatase: TIB1ST10_05985.
* GDP <=> GTP. GTP + Pyruvate <=> GDP + Phosphoenolpyruvate (R00430, EC 2.7.1.40). Catalysed by pyruvate kinase: TIB1ST10_03970.
* Guanosine <=> Guanine. Guanosine + H2O <=> Guanine + D-Ribose (R01677, EC 3.2.2.1). Catalysed by purine nucleosidase: TIB1ST10_10540.
* Guanine <=> GMP. GMP + Diphosphate <=> Guanine + 5-Phospho-alpha-D-ribose 1-diphosphate (R01229, EC 2.4.2.8). Catalysed by hypoxanthine phosphoribosyltransferase: TIB1ST10_01355.
* Xanthosine <=> Xanthine. Xanthosine + H2O <=> Xanthine + D-Ribose (R02143, EC 3.2.2.1). Catalysed by purine nucleosidase: TIB1ST10_10540.
* Xanthine <=> Xanthosine 5'-phosphate. Xanthosine 5'-phosphate + Diphosphate <=> Xanthine + 5-Phospho-alpha-D-ribose 1-diphosphate (R02142, EC 2.4.2.8). Catalysed by hypoxanthine phosphoribosyltransferase: TIB1ST10_01355.
* Xanthosine 5'-phosphate <=> Xanthosine. Xanthosine 5'-phosphate + H2O <=> Xanthosine + Orthophosphate (R02719, EC 3.1.3.5). Catalysed by 5'-nucleotidase: TIB1ST10_10640; 5'-nucleotidase: TIB1ST10_09955.
* Xanthosine <=> Xanthine. Xanthosine + Orthophosphate <=> Xanthine + alpha-D-Ribose 1-phosphate (R02297, EC 2.4.2.1). Catalysed by purine-nucleoside phosphorylase: TIB1ST10_08855.
* dGTP <=> dGMP. dGTP + H2O <=> dGMP + Diphosphate (R01855, EC 3.6.1.-). Catalysed by XTP/dITP diphosphohydrolase: TIB1ST10_08595.
* dGTP <=> Deoxyguanosine. dGTP + H2O <=> Deoxyguanosine + Triphosphate (R01856, EC 3.1.5.1). Catalysed by dGTPase: TIB1ST10_04920.
* Deoxyguanosine <=> dGMP. dGMP + H2O <=> Deoxyguanosine + Orthophosphate (R01968, EC 3.1.3.5). Catalysed by 5'-nucleotidase: TIB1ST10_10640; 5'-nucleotidase: TIB1ST10_09955.
* Deoxyguanosine <=> Guanine. Deoxyguanosine + Orthophosphate <=> Guanine + 2-Deoxy-D-ribose 1-phosphate (R01969, EC 2.4.2.1). Catalysed by purine-nucleoside phosphorylase: TIB1ST10_08855.
* GTP <=> dGTP. GTP + Formate <=> dGTP + CO2 + H2O (R11633, EC 1.1.98.6). Catalysed by ribonucleoside-triphosphate reductase (formate): TIB1ST10_10870.
* Dihydrofolate <=> Folate. Dihydrofolate + NAD+ <=> Folate + NADH + H+ (R02235, EC 1.5.1.3). Catalysed by dihydrofolate reductase: TIB1ST10_08585.
* Folate <=> Tetrahydrofolate. Tetrahydrofolate + 2 NAD+ <=> Folate + 2 NADH + 2 H+ (R00937, EC 1.5.1.3). Catalysed by dihydrofolate reductase: TIB1ST10_08585.
* Tetrahydrofolate <=> 10-Formyltetrahydrofolate. 10-Formyltetrahydrofolate + H2O <=> Formate + Tetrahydrofolate (R00944, EC 3.5.1.10). Catalysed by formyltetrahydrofolate deformylase: TIB1ST10_08940.
* Folinic acid <=> 5,10-Methenyltetrahydrofolate. ATP + Folinic acid + H+ <=> ADP + Orthophosphate + 5,10-Methenyltetrahydrofolate (R02301, EC 6.3.3.2). Catalysed by 5-formyltetrahydrofolate cyclo-ligase: TIB1ST10_02535.
* Tetrahydrofolate <=> 10-Formyltetrahydrofolate. L-Methionyl-tRNA + 10-Formyltetrahydrofolate <=> Tetrahydrofolate + N-Formylmethionyl-tRNA (R03940, EC 2.1.2.9). Catalysed by methionyl-tRNA formyltransferase: TIB1ST10_06135.
